ec042 (PaulineGHG/aucomana): L-proline biosynthesis I
Organism: an organism or community that the file does not name
4 reactions and 3 genes.

reaction | equation | compartment | EC | gene rule | PMID
GLUTKIN-RXN: glutamate 5-kinase | L-glutamate + ATP -> γ-L-glutamyl 5-phosphate + ADP | cytosol | - | EC042_0303 | -
GLUTSEMIALDEHYDROG-RXN: gamma-glutamyl phosphate reductase | γ-L-glutamyl 5-phosphate + NADPH + H+ -> NADP+ + L-glutamate-5-semialdehyde + phosphate | cytosol | - | EC042_0304 | -
SPONTPRO-RXN: L-glutamate 5-semialdehyde dehydratase (spontaneous) | H+ + H2O + (S)-1-pyrroline-5-carboxylate <-> L-glutamate-5-semialdehyde | cytosol | - | - | -
PYRROLINECARBREDUCT-RXN: pyrroline-5-carboxylate reductase | (S)-1-pyrroline-5-carboxylate + NAD(P)H + 2 H+ -> L-proline + NAD(P)+ | cytosol | - | EC042_0419 | -